AGORA2 Escherichia coli 99 1753: Aminobenzoate degradation
Organism: Escherichia coli 99 1753
4 reactions and 7 genes.

1. 4 hydroxybenzoate carboxy lyase phenol forming (4HBZCL)
   4-hydroxybenzoate + H+ <-> CO2 + Phenol  (cytosol)
   Genes: BB95_RS23315
   MetaNetX MNXR7063

2. 4-Nitrophenyl phosphate phosphohydrolase (4NTPPH2), EC 3.1.3.1, 3.1.3.2, 3.1.3.41
   4-nitrophenyl phosphate(2-) + H2O -> H+ + phosphate + 4-Hydroxynitrobenzene, p-Nitrophenol  (cytosol)
   Genes: (WP_001301493.1 or BB95_RS20910) or (WP_000985542.1 or WP_000114286.1)
   MetaNetX MNXR6332

3. ATP:anthranilate N-adenylyltransferase (AAT)
   anthranilate + ATP <-> N-Adenylylanthranilate + Diphosphate  (cytosol)
   Genes: BB95_RS22130

4. Acylamide aminohydrolase (BZAMAH), EC 3.5.1.4
   Benzamide + H2O -> benzoate + Ammonium  (cytosol)
   Genes: BB95_RS21770
   MetaNetX MNXR93869

Genes: BB95_RS23315, WP_001301493.1, BB95_RS20910, WP_000985542.1, WP_000114286.1, BB95_RS22130, BB95_RS21770